R_intestinalis_L182 (cumbof/muODE): pyruvate fermentation to (R)-acetoin II
Organism: an organism or community that the file does not name
7 reactions and 3 genes.

1. pyruvate:pyruvate acetaldehydetransferase (decarboxylating), EC 2.2.1.6
   H+ + 2 Pyruvate -> CO2 + ALCTT  (cytosol)
   Genes: LR027880_1_2871 or LR027880_1_781 or LR027880_1_918

2. 2-Acetolactate pyruvate-lyase (carboxylating), EC 2.2.1.6
   ALCTT + TPP <-> Pyruvate + 2-Hydroxyethyl-ThPP  (cytosol)
   Genes: LR027880_1_2871 or LR027880_1_781 or LR027880_1_918

3. pyruvate:thiamin diphosphate acetaldehydetransferase (decarboxylating), EC 2.2.1.6
   H+ + Pyruvate + TPP -> CO2 + 2-Hydroxyethyl-ThPP  (cytosol)
   Genes: LR027880_1_2871 or LR027880_1_781 or LR027880_1_918

4. (S)-2-Aceto-2-hydroxybutanoate pyruvate-lyase (carboxylating), EC 2.2.1.6
   2-Hydroxyethyl-ThPP + 2-Oxobutyrate <-> TPP + 2-Aceto-2-hydroxybutanoate  (cytosol)
   Genes: LR027880_1_2871 or LR027880_1_781 or LR027880_1_918

5. (S)-2-Acetolactate pyruvate-lyase (carboxylating), EC 2.2.1.6
   TPP + (2S)-2-hydroxy-2-methyl-3-oxobutanoate <-> Pyruvate + 2-Hydroxyethyl-ThPP  (cytosol)
   Genes: LR027880_1_2871 or LR027880_1_781 or LR027880_1_918

6. pyruvate:2-oxobutanoate acetaldehydetransferase (decarboxylating), EC 2.2.1.6
   H+ + Pyruvate + 2-Oxobutyrate -> CO2 + 2-Aceto-2-hydroxybutanoate  (cytosol)
   Genes: LR027880_1_2871 or LR027880_1_781 or LR027880_1_918

7. pyruvate:pyruvate acetaldehydetransferase (decarboxylating), EC 2.2.1.6
   H+ + 2 Pyruvate -> CO2 + (2S)-2-hydroxy-2-methyl-3-oxobutanoate  (cytosol)
   Genes: LR027880_1_2871 or LR027880_1_781 or LR027880_1_918

Genes: LR027880_1_2871, LR027880_1_781, LR027880_1_918